Cardiolipin Biosynthesis CL(18:1(9Z)/20:5(5Z,8Z,11Z,14Z,17Z)/18:4(6Z,9Z,12Z,15Z)/20:2(11Z,14Z)) (SMP0654712)

Organism: Rattus norvegicus
Category: Metabolite Pathway / Metabolic

Description
Cardiolipin (CL) is an important component of the inner mitochondrial membrane where it constitutes about 20% of the total lipid composition. It is essential for the optimal function of numerous enzymes that are involved in mitochondrial energy metabolism (Wikipedia). Cardiolipin biosynthesis occurs mainly in the mitochondria, but there also exists an alternative synthesis route for CDP-diacylglycerol that takes place in the endoplasmic reticulum. This second route may supplement this pathway. All membrane-localized enzymes are coloured dark green in the image. First, dihydroxyacetone phosphate (or glycerone phosphate) from glycolysis is used by the cytosolic enzyme glycerol-3-phosphate dehydrogenase [NAD(+)] to synthesize sn-glycerol 3-phosphate. Second, the mitochondrial outer membrane enzyme glycerol-3-phosphate acyltransferase esterifies an acyl-group to the sn-1 position of sn-glycerol 3-phosphate to form 1-acyl-sn-glycerol 3-phosphate (lysophosphatidic acid or LPA). Third, the enzyme 1-acyl-sn-glycerol-3-phosphate acyltransferase converts LPA into phosphatidic acid (PA or 1,2-diacyl-sn-glycerol 3-phosphate) by esterifying an acyl-group to the sn-2 position of the glycerol backbone. PA is then transferred to the inner mitochondrial membrane to continue cardiolipin synthesis. Fourth, magnesium-dependent phosphatidate cytidylyltransferase catalyzes the conversion of PA into CDP-diacylglycerol. Fifth, CDP-diacylglycerol--glycerol-3-phosphate 3-phosphatidyltransferase synthesizes phosphatidylglycerophosphate (PGP). Sixth, phosphatidylglycerophosphatase and protein-tyrosine phosphatase dephosphorylates PGP to form phosphatidylglycerol (PG). Last, cardiolipin synthase catalyzes the synthesis of cardiolipin by transferring a phosphatidyl group from a second CDP-diacylglycerol to PG. It requires a divalent metal cation cofactor.

References
PMID 15057822, PMID 22673903, PMID 15489334, PMID 15632090